Organism: Mus musculus
Category: Metabolic

## Steps
1. NADH + Dihydroxyacetone phosphate + Hydrogen Ion => NAD + Glycerol 3-phosphate; catalysed by Glycerol-3-phosphate dehydrogenase [NAD(+)], cytoplasmic (Gpd1)
2. Linoleoyl-CoA + Glycerol 3-phosphate => Coenzyme A + LPA(18:2(9Z,12Z)/0:0); catalysed by Glycerol-3-phosphate acyltransferase 1, mitochondrial (Gpam)
3. Transport: LPA(18:2(9Z,12Z)/0:0) [Mitochondrial Outer Membrane] => LPA(18:2(9Z,12Z)/0:0) [Endoplasmic Reticulum Membrane]
4. Osbondoyl-CoA + LPA(18:2(9Z,12Z)/0:0) => Coenzyme A + PA(18:2(9Z,12Z)/22:5(4Z,7Z,10Z,13Z,16Z)); catalysed by 1-acyl-sn-glycerol-3-phosphate acyltransferase beta (Agpat2)
5. Water + PA(18:2(9Z,12Z)/22:5(4Z,7Z,10Z,13Z,16Z)) => DG(18:2(9Z,12Z)/22:5(4Z,7Z,10Z,13Z,16Z)/0:0) + Phosphate; catalysed by Phosphatidate phosphatase LPIN1 (Lpin1)
6. Clupanodonoyl-CoA + DG(18:2(9Z,12Z)/22:5(4Z,7Z,10Z,13Z,16Z)/0:0) => Coenzyme A + TG(18:2(9Z,12Z)/22:5(4Z,7Z,10Z,13Z,16Z)/22:5(7Z,10Z,13Z,16Z,19Z)); catalysed by Diacylglycerol O-acyltransferase 1 (Dgat1)

## Linked pathways
Glycolysis via Dihydroxyacetone phosphate

## Proteins
Diacylglycerol O-acyltransferase 1 (Dgat1, Q9Z2A7); Glycerol-3-phosphate acyltransferase 1, mitochondrial (Gpam, Q61586); Phosphatidate phosphatase LPIN1 (Lpin1, Q91ZP3); 1-acyl-sn-glycerol-3-phosphate acyltransferase beta (Agpat2, Q8K3K7); Glycerol-3-phosphate dehydrogenase [NAD(+)], cytoplasmic (Gpd1, P13707)

## Metabolites
Clupanodonoyl-CoA; Coenzyme A; DG(18:2(9Z,12Z)/22:5(4Z,7Z,10Z,13Z,16Z)/0:0); Dihydroxyacetone phosphate; Glycerol 3-phosphate; Hydrogen Ion; LPA(18:2(9Z,12Z)/0:0); Linoleoyl-CoA; NAD; NADH; Osbondoyl-CoA; PA(18:2(9Z,12Z)/22:5(4Z,7Z,10Z,13Z,16Z)); Phosphate; TG(18:2(9Z,12Z)/22:5(4Z,7Z,10Z,13Z,16Z)/22:5(7Z,10Z,13Z,16Z,19Z)); Water

## Summary
A triglyceride (TG, triacylglycerol, TAG, or triacylglyceride) is an ester derived from glycerol and three fatty acids. Triglycerides are the main constituents of body fat in humans and other animals, as well as vegetable fat. They are also present in the blood to enable the bidirectional transference of adipose fat and blood glucose from the liver, and are a major component of human skin oils (Wikipedia). De novo biosynthesis of triglycerides is also known as the phosphatidic acid pathway, and it is mainly associated with the liver and adipose tissue. All membrane-localized enzymes are coloured dark green in the image. First, dihydroxyacetone phosphate (or glycerone phosphate) from glycolysis is used by the cytosolic enzyme glycerol-3-phosphate dehydrogenase [NAD(+)] to synthesize sn-glycerol 3-phosphate. Second, the mitochondrial outer membrane enzyme glycerol-3-phosphate acyltransferase esterifies an acyl-group to the sn-1 position of sn-glycerol 3-phosphate to form 1-acyl-sn-glycerol 3-phosphate (lysophosphatidic acid or LPA). The next three steps are localized to the endoplasmic reticulum membrane. The enzyme 1-acyl-sn-glycerol-3-phosphate acyltransferase converts LPA into phosphatidic acid (1,2-diacyl-sn-glycerol 3-phosphate) by esterifying an acyl-group to the sn-2 position of the glycerol backbone. Next, magnesium-dependent phosphatidate phosphatase catalyzes the conversion of phosphatidic acid into diacylglycerol. Last, the enzyme diacylglycerol O-acyltransferase synthesizes triacylglycerol from diacylglycerol and a fatty acyl-CoA.

Pathway: De Novo Triacylglycerol Biosynthesis TG(18:2(9Z,12Z)/22:5(4Z,7Z,10Z,13Z,16Z)/22:5(7Z,10Z,13Z,16Z,19Z)) (SMP0066843, PW067853)